GCA_001077535.2 (dienerlab/2026_strain_course): S-methyl-5-thio-alpha-D-ribose 1-phosphate degradation III
Organism: an organism or community that the file does not name
3 reactions and 4 genes.

1. O-acetyl-L-homoserine:methanethiol 3-amino-3-carboxypropyltransferase, EC 2.5.1.49
   MTTL + O-Acetyl-L-homoserine -> H+ + L-Methionine + Acetate  (cytosol)
   Genes: CP011968_1_1809 or CP011968_1_3504

2. O-acetyl-L-homoserine:hydrogen sulfide S-(3-amino-3-carboxypropyl)transferase, EC 2.5.1.49
   O-Acetyl-L-homoserine + H2S -> Acetate + Homocysteine  (cytosol)
   Genes: CP011968_1_1809 or CP011968_1_3504

3. O3-acetyl-L-serine:thiosulfate 2-amino-2-carboxyethyltransferase (reducing, L-cysteine-forming), EC 2.5.1.49
   O-Acetyl-L-serine + H2S2O3 + trdrd -> H+ + Acetate + L-Cysteine + Sulfite + trdox  (cytosol)
   Genes: CP011968_1_1534 or CP011968_1_1608 or CP011968_1_1809 or CP011968_1_3504